A KEGG organism pathway
Organism: Nostoc sp. PCC 7107 (Prokaryotes > Bacteria > Cyanobacteriota > Nostoc)
Genes are placed on KEGG's reference pathway by orthology. The organism may not use every step.

## Reaction sequence 1 (genes listed for only part of it)
Step 1: 5-Phospho-alpha-D-ribose 1-diphosphate <=> 1-(5-Phospho-D-ribosyl)-ATP. 1-(5-Phospho-D-ribosyl)-ATP + Diphosphate <=> ATP + 5-Phospho-alpha-D-ribose 1-diphosphate (R01071, EC 2.4.2.17). Catalysed by ATP phosphoribosyltransferase: Nos7107_2893; ATP phosphoribosyltransferase regulatory subunit: Nos7107_1825.
Step 2: 1-(5-Phospho-D-ribosyl)-ATP => Phosphoribosyl-AMP. 1-(5-Phospho-D-ribosyl)-ATP + H2O <=> Phosphoribosyl-AMP + Diphosphate (R04035, EC 3.6.1.31). Catalysed by phosphoribosyl-AMP cyclohydrolase / phosphoribosyl-ATP pyrophosphohydrolase: Nos7107_4618.
Step 3: Phosphoribosyl-AMP => 5-(5-Phospho-D-ribosylaminoformimino)-1-(5-phosphoribosyl)-imidazole-4-carboxamide. Phosphoribosyl-AMP + H2O <=> 5-(5-Phospho-D-ribosylaminoformimino)-1-(5-phosphoribosyl)-imidazole-4-carboxamide (R04037, EC 3.5.4.19). Catalysed by phosphoribosyl-AMP cyclohydrolase / phosphoribosyl-ATP pyrophosphohydrolase: Nos7107_4618.
Step 4: 5-(5-Phospho-D-ribosylaminoformimino)-1-(5-phosphoribosyl)-imidazole-4-carboxamide <=> N-(5'-Phospho-D-1'-ribulosylformimino)-5-amino-1-(5''-phospho-D-ribosyl)-4-imidazolecarboxamide (R04640, EC 5.3.1.16). Catalysed by phosphoribosylformimino-5-aminoimidazole carboxamide ribotide isomerase: Nos7107_3625.
Step 5: N-(5'-Phospho-D-1'-ribulosylformimino)-5-amino-1-(5''-phospho-D-ribosyl)-4-imidazolecarboxamide => D-erythro-1-(Imidazol-4-yl)glycerol 3-phosphate. N-(5'-Phospho-D-1'-ribulosylformimino)-5-amino-1-(5''-phospho-D-ribosyl)-4-imidazolecarboxamide + L-Glutamine <=> D-erythro-1-(Imidazol-4-yl)glycerol 3-phosphate + 1-(5'-Phosphoribosyl)-5-amino-4-imidazolecarboxamide + L-Glutamate (R04558, EC 4.3.2.10). Catalysed by imidazole glycerol-phosphate synthase subunit HisF: Nos7107_2508; imidazole glycerol-phosphate synthase subunit HisH: Nos7107_2205.
Step 6: D-erythro-1-(Imidazol-4-yl)glycerol 3-phosphate => 3-(Imidazol-4-yl)-2-oxopropyl phosphate. D-erythro-1-(Imidazol-4-yl)glycerol 3-phosphate <=> 3-(Imidazol-4-yl)-2-oxopropyl phosphate + H2O (R03457, EC 4.2.1.19). Catalysed by imidazoleglycerol-phosphate dehydratase: Nos7107_2480.
Step 7: 3-(Imidazol-4-yl)-2-oxopropyl phosphate <=> L-Histidinol phosphate. L-Histidinol phosphate + 2-Oxoglutarate <=> 3-(Imidazol-4-yl)-2-oxopropyl phosphate + L-Glutamate (R03243, EC 2.6.1.9). Catalysed by histidinol-phosphate aminotransferase: Nos7107_1978, Nos7107_3847.
Step 8: L-Histidinol phosphate => L-Histidinol. Reaction R03013. No gene is listed for this step.
Step 9: L-Histidinol => L-Histidinal. L-Histidinol + NAD+ <=> L-Histidinal + NADH + H+ (R03012, EC 1.1.1.23). Catalysed by histidinol dehydrogenase: Nos7107_1251, Nos7107_4076.
Step 10: L-Histidinal => L-Histidine. L-Histidinal + H2O + NAD+ <=> L-Histidine + NADH + H+ (R01163, EC 1.1.1.23). Catalysed by histidinol dehydrogenase: Nos7107_1251, Nos7107_4076.

## Further reactions
* L-Histidine => Hercynine. L-Histidine + 3 S-Adenosyl-L-methionine + H+ <=> Hercynine + 3 S-Adenosyl-L-homocysteine (R01169, EC 2.1.1.44). Catalysed by L-histidine Nalpha-methyltransferase: Nos7107_1277.
* Imidazole-4-acetaldehyde => Imidazole-4-acetate. Imidazole-4-acetaldehyde + NAD+ + H2O <=> Imidazole-4-acetate + NADH + H+ (R04065, EC 1.2.1.3). Catalysed by aldehyde dehydrogenase (NAD+): Nos7107_2939.
* N-Formyl-L-aspartate => L-Aspartate. N-Formyl-L-aspartate + H2O <=> Formate + L-Aspartate (R00526, EC 3.5.1.15). Catalysed by aspartoacylase: Nos7107_0120.
* L-Histidine => Histamine. L-Histidine <=> Histamine + CO2 (R01167, EC 4.1.1.22). Catalysed by histidine decarboxylase: Nos7107_1111.

The pathway described above: Histidine metabolism - Nostoc sp. PCC 7107
KEGG pathway nos00340
Class: Metabolism > Amino acid metabolism
